Geraniol degradation in Escherichia coli KTE184
Subsystem of AGORA2 Escherichia coli KTE184, a genome-scale metabolic model of Escherichia coli KTE184, version 2.01. It holds 4 reactions and 9 genes.

1. geranyl-diphosphate diphosphate-lyase [(3R)-linalool-forming]
   Geranyl diphosphate + H2O <=> (3R)-Linalool + Diphosphate  (cytosol)
   Genes: A13E_RS11725 or WP_000424181.1

2. geranial:NAD+ oxidoreductase
   H2O + NAD+ + trans-Citral <=> Geranic acid + 2 H+ + NADH  (cytosol)
   Genes: A13E_RS21675 or WP_000799956.1 or WP_001289165.1

3. 3-hydroxy-5-methylhex-4-enoyl-CoA:NAD+ oxidoreductase
   3-Hydroxy-5-methylhex-4-enoyl-CoA + NAD+ <=> 5-Methyl-3-oxo-4-hexenoyl-CoA + H+ + NADH  (cytosol)
   Genes: A13E_RS04985 or A13E_RS19580

4. 3-hydroxy-3-(4-methylpent-3-en-1-yl)glutaryl-CoA acetate-lyase
   3-Hydroxy-3-(4-methylpent-3-en-1-yl)glutaryl-CoA <=> 7-Methyl-3-oxo-6-octenoyl-CoA + Acetate  (cytosol)
   Genes: A13E_RS00225 or WP_000224721.1

Genes: A13E_RS11725, WP_000424181.1, A13E_RS21675, WP_000799956.1, WP_001289165.1, A13E_RS04985, A13E_RS19580, A13E_RS00225, WP_000224721.1